Reactions with no subsystem in Lactobacillus iners (part 2 of 2)
Subsystem of Lactobacillus iners UPII 60-B (Tjmoutinho/Lactobacillus), a genome-scale metabolic model of Lactobacillus iners. It holds 228 reactions and 152 genes.

reaction | equation | compartment | EC | gene rule | PMID
alpha-D-Hexose 1-phosphate 1,6-phosphomutase | alpha-D-Hexose 1-phosphate <-> alpha-D-Hexose 6-phosphate | cytosol | 5.4.2.2 | 928328_._3_._peg_._1085 | -
aminopeptidase | H2O + Ala-Leu -> L-Alanine + L-Leucine | cytosol | 3.4.13.18 | 928328_._3_._peg_._222 or 928328_._3_._peg_._944 | -
isotetradecanoyl-lipoteichoic acid synthesis (n=24), linked, unsubstituted | 24 CDPglycerol + Diglucosyl-1,2 diisotetradecanoylglycerol <-> 24 CMP + 24 H+ + Isotetradecanoyllipoteichoic acid (n=24), linked, unsubstituted | cytosol | 2.7.8.12 | 928328_._3_._peg_._807 | -
isotetradecanoyl-lipoteichoic acid synthesis (n=24), unlinked, D-alanine substituted | 24 ATP + 24 D-Alanine + Isotetradecanoyllipoteichoic acid (n=24), linked, unsubstituted -> 24 PPi + 24 AMP + 48 H+ + Isotetradecanoyllipoteichoic acid (n=24), linked, D-alanine substituted | cytosol | - | 928328_._3_._peg_._1207 | -
isotetradecanoyl-lipoteichoic acid synthesis (n=24), linked, glucose substituted | 24 UDP-glucose + Isotetradecanoyllipoteichoic acid (n=24), linked, unsubstituted <-> 24 UDP + Isotetradecanoyllipoteichoic acid (n=24), linked, glucose substituted | cytosol | 2.4.1.52 | 928328_._3_._peg_._804 | -
Secondary_alcohol:NAD+ oxidoreductase | NAD + Secondary alcohol <-> NADH + H+ + Ketone | cytosol | 1.1.1.1 | 928328_._3_._peg_._267 | -
Protein biosynthesis | -> Protein biosynthesis | cytosol | - | 928328_._3_._peg_._1026 and 928328_._3_._peg_._1039 and 928328_._3_._peg_._1040 and 928328_._3_._peg_._1061 and 928328_._3_._peg_._1157 and 928328_._3_._peg_._1164 and 928328_._3_._peg_._1166 and 928328_._3_._peg_._1168 and 928328_._3_._peg_._1233 and 928328_._3_._peg_._135 and 928328_._3_._peg_._136 and 928328_._3_._peg_._142 and 928328_._3_._peg_._146 and 928328_._3_._peg_._147 and 928328_._3_._peg_._171 and 928328_._3_._peg_._185 and 928328_._3_._peg_._186 and 928328_._3_._peg_._202 and 928328_._3_._peg_._203 and 928328_._3_._peg_._205 and 928328_._3_._peg_._353 and 928328_._3_._peg_._372 and 928328_._3_._peg_._373 and 928328_._3_._peg_._491 and 928328_._3_._peg_._516 and 928328_._3_._peg_._520 and 928328_._3_._peg_._56 and 928328_._3_._peg_._630 and 928328_._3_._peg_._633 and 928328_._3_._peg_._645 and 928328_._3_._peg_._666 and 928328_._3_._peg_._667 and 928328_._3_._peg_._675 and 928328_._3_._peg_._676 and 928328_._3_._peg_._691 and 928328_._3_._peg_._692 and 928328_._3_._peg_._697 and 928328_._3_._peg_._699 and 928328_._3_._peg_._700 and 928328_._3_._peg_._701 and 928328_._3_._peg_._705 and 928328_._3_._peg_._706 and 928328_._3_._peg_._707 and 928328_._3_._peg_._708 and 928328_._3_._peg_._709 and 928328_._3_._peg_._710 and 928328_._3_._peg_._711 and 928328_._3_._peg_._712 and 928328_._3_._peg_._713 and 928328_._3_._peg_._714 and 928328_._3_._peg_._715 and 928328_._3_._peg_._716 and 928328_._3_._peg_._717 and 928328_._3_._peg_._718 and 928328_._3_._peg_._719 and 928328_._3_._peg_._720 and 928328_._3_._peg_._721 and 928328_._3_._peg_._722 and 928328_._3_._peg_._723 and 928328_._3_._peg_._724 and 928328_._3_._peg_._725 and 928328_._3_._peg_._733 and 928328_._3_._peg_._790 and 928328_._3_._peg_._791 and 928328_._3_._peg_._792 and 928328_._3_._peg_._881 and 928328_._3_._peg_._909 and 928328_._3_._peg_._920 and 928328_._3_._peg_._929 and 928328_._3_._peg_._932 and 928328_._3_._peg_._945 and 928328_._3_._peg_._946 and 928328_._3_._peg_._95 and 928328_._3_._peg_._967 and 928328_._3_._peg_._983 | -
CDP-diacylglycerol synthetase (n-C16:1) | CTP + 1,2-dihexadec-9-enoyl-sn-glycerol 3-phosphate <-> PPi + H+ + CDP-1,2-dihexadec-9-enoylglycerol | cytosol | 2.7.7.41 | 928328_._3_._peg_._915 | -
anteisopentadecanoyl-phosphatidate cytidylyltransferase | CTP + 1,2-dianteisopentadecanoyl-sn-glycerol 3-phosphate <-> PPi + H+ + CDP-1,2-dianteisopentadecanoylglycerol | cytosol | 2.7.7.41 | 928328_._3_._peg_._915 | -
NADH:hydrogen-peroxide oxidoreductase | NADH + H2O2 + H+ -> 2 H2O + NAD | cytosol | 1.11.1.1 | (928328_._3_._peg_._33 or 928328_._3_._peg_._464) or (928328_._3_._peg_._33 or 928328_._3_._peg_._464) | -
Maltodextrin glucosidase (dextrin) | 5 H2O + Dextrin -> 6 D-Glucose | cytosol | - | 928328_._3_._peg_._1088 | -
UDPglucosamine 4-epimerase | UDP-glucosamine <-> UDP-galactosamine | cytosol | 5.1.3.16 | 928328_._3_._peg_._264 | -
ATP:erythritol 4-phosphotransferase | ATP + Phycite <-> ADP + D-Erythritol 4-phosphate | cytosol | 2.7.1.27 | 928328_._3_._peg_._35 | -
rxn04132 | H2O + 5-Hydroxyisourate -> CO2 + H+ + (R)-Allantoin | cytosol | - | - | -
L-Lactate dehydrogenase (menaquinone) | L-Lactate + Menaquinone 8 -> Pyruvate + Menaquinol 8 | cytosol | 1.1.2.3 | 928328_._3_._peg_._639 or 928328_._3_._peg_._812 | -
anteisopentadecanoyl-lipoteichoic acid synthesis (n=24), linked, unsubstituted | 24 CDPglycerol + Diglucosyl-1,2 dianteisopentadecanoylglycerol <-> 24 CMP + 24 H+ + Anteisopentadecanoyllipoteichoic acid (n=24), linked, unsubstituted | cytosol | 2.7.8.12 | 928328_._3_._peg_._807 | -
anteisopentadecanoyl-lipoteichoic acid synthesis (n=24), linked, glucose substituted | 24 UDP-glucose + Anteisopentadecanoyllipoteichoic acid (n=24), linked, unsubstituted <-> 24 UDP + Anteisopentadecanoyllipoteichoic acid (n=24), linked, glucose substituted | cytosol | 2.4.1.52 | 928328_._3_._peg_._804 | -
anteisopentadecanoyl-lipoteichoic acid synthesis (n=24), unlinked, D-alanine substituted | 24 ATP + 24 D-Alanine + Anteisopentadecanoyllipoteichoic acid (n=24), linked, unsubstituted -> 24 PPi + 24 AMP + 47 H+ + Anteisopentadecanoyllipoteichoic acid (n=24), linked, D-alanine substituted | cytosol | - | 928328_._3_._peg_._1207 | -
D-mannose-6-phosphate aldose-ketose-isomerase | D-mannose-6-phosphate <-> D-fructose-6-phosphate | cytosol | 5.3.1.8 | 928328_._3_._peg_._549 | -
ITP:D-fructose-6-phosphate 1-phosphotransferase | ITP + D-fructose-6-phosphate <-> H+ + IDP + D-fructose-1,6-bisphosphate | cytosol | 2.7.1.11 | 928328_._3_._peg_._1196 or 928328_._3_._peg_._1197 | -
UTP:D-fructose-6-phosphate 1-phosphotransferase | UTP + D-fructose-6-phosphate <-> UDP + H+ + D-fructose-1,6-bisphosphate | cytosol | 2.7.1.11 | 928328_._3_._peg_._1196 or 928328_._3_._peg_._1197 | -
ADP:D-fructose-6-phosphate 1-phosphotransferase | ADP + D-fructose-6-phosphate <-> AMP + 2 H+ + D-fructose-1,6-bisphosphate | cytosol | 2.7.1.146 | 928328_._3_._peg_._469 | -
CTP:D-fructose-6-phosphate 1-phosphotransferase | CTP + D-fructose-6-phosphate <-> H+ + CDP + D-fructose-1,6-bisphosphate | cytosol | 2.7.1.11 | 928328_._3_._peg_._1196 or 928328_._3_._peg_._1197 | -
D-glucose-6-phosphate aldose-ketose-isomerase | D-glucose-6-phosphate <-> D-fructose-6-phosphate | cytosol | 5.3.1.9 | 928328_._3_._peg_._545 | -
ATP:protein-L-histidine N(pi)-phosphotransferase | ATP + Protein histidine <-> ADP + H+ + Protein N-pros-phosphohistidine | cytosol | 2.7.13.1 | 928328_._3_._peg_._265 or 928328_._3_._peg_._266 or 928328_._3_._peg_._558 | -
CDP-diacylglycerol synthetase (n-C18:1) | CTP + 1,2-dioctadec-11-enoyl-sn-glycerol 3-phosphate <-> PPi + H+ + CDP-1,2-dioctadec-11-enoylglycerol | cytosol | 2.7.7.41 | 928328_._3_._peg_._915 | -
rxn06750 | CMP-N-acetylneuraminate + GM2 <-> CMP + H+ + GD2 | cytosol | 2.4.99.8 | 928328_._3_._peg_._937 | -
CDP-diacylglycerol synthetase (n-C16:0) | CTP + 1,2-dihexadecanoyl-sn-glycerol 3-phosphate <-> PPi + H+ + CDP-1,2-dihexadecanoylglycerol | cytosol | 2.7.7.41 | 928328_._3_._peg_._915 | -
[Protein]-L-serine epimerase | Protein serine <-> [Protein]-D-serine | cytosol | 5.1.1.16 | 928328_._3_._peg_._1226 | -
ADP:D-ribose-5-phosphate adenylyltransferase | ADP + ribose-5-phosphate <-> Phosphate + ADPribose | cytosol | 2.7.7.35 | 928328_._3_._peg_._808 | -
isopentadecanoyl-lipoteichoic acid synthesis (n=24), linked, unsubstituted | 24 CDPglycerol + Diglucosyl-1,2 diisopentadecanoylglycerol <-> 24 CMP + 24 H+ + Isopentadecanoyllipoteichoic acid (n=24), linked, unsubstituted | cytosol | 2.7.8.12 | 928328_._3_._peg_._807 | -
isopentadecanoyl-lipoteichoic acid synthesis (n=24), linked, glucose substituted | 24 UDP-glucose + Isopentadecanoyllipoteichoic acid (n=24), linked, unsubstituted <-> 24 UDP + Isopentadecanoyllipoteichoic acid (n=24), linked, glucose substituted | cytosol | 2.4.1.52 | 928328_._3_._peg_._804 | -
isopentadecanoyl-lipoteichoic acid synthesis (n=24), unlinked, D-alanine substituted | 24 ATP + 24 D-Alanine + Isopentadecanoyllipoteichoic acid (n=24), linked, unsubstituted -> 24 PPi + 24 AMP + 48 H+ + Isopentadecanoyllipoteichoic acid (n=24), linked, D-alanine substituted | cytosol | - | 928328_._3_._peg_._1207 | -
CMP-N-acetylneuraminate:alpha-N-acetylneuraminyl-2,3-beta-D-galactoside alpha-2,8-N-acetylneuraminyltransferase | CMP-N-acetylneuraminate + alpha-N-Acetylneuraminyl-2,3-beta-D-galactosyl-R <-> CMP + H+ + alpha-N-Acetylneuraminyl-2,8-alpha-N-acetylneuraminyl-2,3-beta-D- galactosyl-R | cytosol | 2.4.99.8 | 928328_._3_._peg_._937 | -
Lysolecithin 2,3-acylmutase | 3-Lysolecithin <-> 2-Lysolecithin | cytosol | 5.4.1.1 | 928328_._3_._peg_._244 | -
isopentadecanoyl-phosphatidate cytidylyltransferase | CTP + 1,2-diisopentadecanoyl-sn-glycerol 3-phosphate <-> PPi + H+ + CDP-1,2-diisopentadecanoylglycerol | cytosol | 2.7.7.41 | 928328_._3_._peg_._915 | -
myristoyl-lipoteichoic acid synthesis (n=24), linked, unsubstituted | 24 CDPglycerol + Diglucosyl-1,2 dimyristoylglycerol <-> 24 CMP + 24 H+ + Myristoyllipoteichoic acid (n=24), linked, unsubstituted | cytosol | 2.7.8.12 | 928328_._3_._peg_._807 | -
myristoyl-lipoteichoic acid synthesis (n=24), unlinked, D-alanine substituted | 24 ATP + 24 D-Alanine + Myristoyllipoteichoic acid (n=24), linked, unsubstituted -> 24 PPi + 24 AMP + 50 H+ + Myristoyllipoteichoic acid (n=24), linked, D-alanine substituted | cytosol | - | 928328_._3_._peg_._1207 | -
myristoyl-lipoteichoic acid synthesis (n=24), linked, glucose substituted | 24 UDP-glucose + Myristoyllipoteichoic acid (n=24), linked, unsubstituted <-> 24 UDP + Myristoyllipoteichoic acid (n=24), linked, glucose substituted | cytosol | 2.4.1.52 | 928328_._3_._peg_._804 | -
Undecaprenyl-diphospho-N-acetylmuramoyl-(N-acetylglucosamine)- | ATP + NH3 + Undecaprenyl-diphospho-N-acetylmuramoyl--N-acetylglucosamine-L-ala-D-glu-meso-2-6-diaminopimeloyl-D-ala-D-ala -> ADP + Phosphate + H+ + Undecaprenyl-diphospho-N-acetylmuramoyl-(N-acetylglucosamine)-L-alanyl-D-glutaminyl-meso-2,6-diaminopimeloyl-D-alanyl-D-alanine | cytosol | 6.3.1.2 | 928328_._3_._peg_._164 | -
CDP-glycerol:poly(glycerophosphate) glycerophosphotransferase | 45 CDPglycerol + N-Acetyl-beta-D-mannosaminyl-1,4-N-acetyl-D- glucosaminyldiphosphoundecaprenol <-> 45 CMP + 45 H+ + Prenol-45n teichoic acid | cytosol | 2.7.8.12 | 928328_._3_._peg_._807 | -
Poly(glycerol-phosphate) alpha-glucosyltransferase | 45 UDP-glucose + Prenol-45n teichoic acid <-> 45 UDP + Prenol-45n teichoic acid-glucose substituted | cytosol | 2.4.1.52 | 928328_._3_._peg_._804 | -
D-alanine-poly(phosphoribitol) ligase | 45 ATP + 45 D-Alanine + Prenol-45n teichoic acid -> 45 PPi + 45 AMP + 90 H+ + Prenol-45n teichoic acid-alanine substituted | cytosol | 6.1.1.13 | 928328_._3_._peg_._1204 and 928328_._3_._peg_._1205 and 928328_._3_._peg_._1207 | -
adenylate kinase (Inorganic triphosphate) | AMP + Triphosphate <-> ADP + PPi | cytosol | - | 928328_._3_._peg_._703 | -
rxn04133 | H2O + 5-Hydroxyisourate -> CO2 + H+ + Allantoin | cytosol | - | - | -
palmitoyl-lipoteichoic acid synthesis (n=24), linked, unsubstituted | 24 CDPglycerol + Diglucosyl-1,2 dipalmitoylglycerol <-> 24 CMP + 24 H+ + Palmitoyllipoteichoic acid (n=24), linked, unsubstituted | cytosol | 2.7.8.12 | 928328_._3_._peg_._807 | -
palmitoyl-lipoteichoic acid synthesis (n=24), linked, glucose substituted | 24 UDP-glucose + Palmitoyllipoteichoic acid (n=24), linked, unsubstituted <-> 24 UDP + Palmitoyllipoteichoic acid (n=24), linked, glucose substituted | cytosol | 2.4.1.52 | 928328_._3_._peg_._804 | -
palmitoyl-lipoteichoic acid synthesis (n=24), unlinked, D-alanine substituted | 24 ATP + 24 D-Alanine + Palmitoyllipoteichoic acid (n=24), linked, unsubstituted -> 24 PPi + 24 AMP + 48 H+ + Palmitoyllipoteichoic acid (n=24), linked, D-alanine substituted | cytosol | - | 928328_._3_._peg_._1207 | -
hydrogen peroxide reductase (thioredoxin) | H2O2 + trdrd -> 2 H2O + trdox | cytosol | 1.11.1.- | Thioredoxin | -
rxn06759 | CMP-N-acetylneuraminate + GM1 <-> CMP + H+ + GD1b | cytosol | 2.4.99.8 | 928328_._3_._peg_._937 | -
CDP-diacylglycerol synthetase (n-C14:0) | CTP + 1,2-ditetradecanoyl-sn-glycerol 3-phosphate <-> PPi + H+ + CDP-1,2-ditetradecanoylglycerol | cytosol | 2.7.7.41 | 928328_._3_._peg_._915 | -
TECA4S | H2O + 30 UDP-glucose + 30 UDP-N-acetyl-D-galactosamine -> 30 UDP + 30 H+ + 30 UMP + tcam | cytosol | - | - | -
S-adenosylmethione:2-demthylmenaquinone methyltransferase (menaquinone 7) | S-Adenosyl-homocysteine + H+ + Menaquinone 7 -> S-Adenosyl-L-methionine + 2dmmq7 | cytosol | - | - | -
1,4-dihydroxy-2-naphthoate octaprenyltransferase | NADH + CO2 + PPi + H+ + 2dmmq7 -> NAD + 1-4-Dihydroxy-2-naphthoate + all-trans-Heptaprenyl diphosphate | cytosol | - | - | -
rxn12008 | Isopentenyldiphosphate + all-trans-Heptaprenyl diphosphate -> PPi + H+ + Farnesylfarnesylgeraniol | cytosol | 2.5.1.- | - | -
Adenosine 3',5'-bisphosphate 3'-phosphohydrolase | H2O + Adenosine 3-5-bisphosphate -> Phosphate + AMP | cytosol | 3.1.3.7 | - | -
2-octaprenylphenol hydroxylase | O2 + 2 2-Octaprenylphenol -> 2 2-Octaprenyl-6-hydroxyphenol | cytosol | - | - | -
Lysophospholipase L1 (2-acylglycerophosphoglycerol, n-C18:0) (periplasm) | H+ + ocdca + Glycerophosphoglycerol -> H2O + 1-Acyl-sn-glycero-3-phosphoglycerol octadecanoyl | cytosol | 3.1.1.5 | - | -
Phospholipase A2 (phosphatidylglycerol, n-C18:0) (periplasm) | H+ + ocdca + 1-Acyl-sn-glycero-3-phosphoglycerol octadecanoyl -> H2O + Phosphatidylglycerol dioctadecanoyl | cytosol | 3.1.1.4 | - | -
stearoyl-cardiolipin synthase | 2 Phosphatidylglycerol dioctadecanoyl -> Glycerol + Stearoylcardiolipin (B. subtilis) | cytosol | - | - | -
2-octaprenyl-6-methoxyphenol hydroxylase | O2 + 2-Octaprenyl-6-methoxyphenol -> H2O + 2-Octaprenyl-6-methoxy-1,4-benzoquinone | cytosol | - | - | -
trans-hexaprenyltranstransferase | Isopentenyldiphosphate + all-trans-Hexaprenyl diphosphate -> PPi + H+ + all-trans-Heptaprenyl diphosphate | cytosol | 2.5.1.-, 2.5.1.30 | - | -
Lysophospholipase L2 (2-acylglycerophosphoethanolamine, n-C18:0) | H+ + Glycerophosphoethanolamine + ocdca -> H2O + 2-Acyl-sn-glycero-3-phosphoethanolamine (n-C18:0) | cytosol | 3.1.1.5 | - | -
Phospholipase A1 (phosphatidylethanolamine, n-C18:0) (periplasm) | H+ + ocdca + 2-Acyl-sn-glycero-3-phosphoethanolamine (n-C18:0) -> H2O + phosphatidylethanolamine dioctadecanoyl | cytosol | 3.1.1.32 | - | -
10-methyl-dodecanoyl-ACP:malonyl-[acyl-carrier-protein] C-acyltransferase (decarboxylating) | Malonyl-acyl-carrierprotein- + 10-methyl-dodecanoyl-ACP -> CO2 + ACP + 12-methyl-3-oxo-tetra-decanoyl-ACP | cytosol | 2.3.1.0 | - | -
Fatty acid biosynthesis (n-C18:0) | 8 H2O + 16 NADP + 7 CO2 + 7 ACP + Octadecanoyl-ACP -> 16 NADPH + 15 H+ + Acetoacetyl-ACP + 7 Malonyl-acyl-carrierprotein- | cytosol | - | - | -
3-methylbutanoyl-ACP:malonyl-[acyl-carrier-protein] C-acyltransferase (decarboxylating) | Malonyl-acyl-carrierprotein- + isovaleryl-ACP -> CO2 + ACP + 5-methyl-3-oxo-hexanoyl-ACP | cytosol | 2.3.1.0 | - | -
2-methylbutanoyl-CoA:[acyl-carrier-protein] transferase | 2-Methylbutyryl-CoA + ACP -> CoA + H+ + 2-methylbutyryl-ACP | cytosol | 2.3.1.0 | - | -
4-methyl-3-oxo-hexanoyl-ACP:malonyl-[acyl-carrier-protein] C-acyltransferase (decarboxylating) | Malonyl-acyl-carrierprotein- + 2-methylbutyryl-ACP -> CO2 + ACP + 4-methyl-3-oxo-hexanoyl-ACP | cytosol | 2.3.1.0 | - | -
3-methylbutanoyl-CoA:[acyl-carrier-protein] transferase | Isovaleryl-CoA + ACP -> CoA + H+ + isovaleryl-ACP | cytosol | 2.3.1.0 | - | -
4-methyl-3-oxo-hexanoyl-ACP:NADP+ oxidoreductase | NADPH + H+ + 4-methyl-3-oxo-hexanoyl-ACP -> NADP + 4-methyl-3-hydroxy-hexanoyl-ACP | cytosol | 1.1.1.0 | - | -
4-methyl-3-hydroxy-hexanoyl-ACP hydro-lyase | 4-methyl-3-hydroxy-hexanoyl-ACP -> H2O + 4-methyl-trans-hex-2-enoyl-ACP | cytosol | 4.2.1.0 | - | -
4-methyl-trans-hex-2-enoyl-ACP:NADP+ oxidoreductase (A-specific) | NADPH + H+ + 4-methyl-trans-hex-2-enoyl-ACP -> NADP + 4-methyl-hexanoyl-ACP | cytosol | 1.3.1.0 | - | -
4-methyl-hexanoyl-ACP:malonyl-[acyl-carrier-protein] C-acyltransferase (decarboxylating) | Malonyl-acyl-carrierprotein- + 4-methyl-hexanoyl-ACP -> CO2 + ACP + 6-methyl-3-oxo-octanoyl-ACP | cytosol | 2.3.1.0 | - | -
6-methyl-3-oxo-octanoyl-ACP:NADP+ oxidoreductase | NADPH + H+ + 6-methyl-3-oxo-octanoyl-ACP -> NADP + 6-methyl-3-hydroxy-octanoyl-ACP | cytosol | 1.1.1.0 | - | -
6-methyl-3-hydroxy-octanoyl-ACP hydro-lyase | 6-methyl-3-hydroxy-octanoyl-ACP -> H2O + 6-methyl-trans-oct-2-enoyl-ACP | cytosol | 4.2.1.0 | - | -
6-methyl-trans-oct-2-enoyl-ACP:NADP+ oxidoreductase (A-specific) | NADPH + H+ + 6-methyl-trans-oct-2-enoyl-ACP -> NADP + 6-methyl-octanoyl-ACP | cytosol | 1.3.1.0 | - | -
6-methyl-octanoyl-ACP:malonyl-[acyl-carrier-protein] C-acyltransferase (decarboxylating) | Malonyl-acyl-carrierprotein- + 6-methyl-octanoyl-ACP -> CO2 + ACP + 8-methyl-3-oxo-decanoyl-ACP | cytosol | 2.3.1.0 | - | -
8-methyl-3-oxo-decanoyl-ACP:NADP+ oxidoreductase | NADPH + H+ + 8-methyl-3-oxo-decanoyl-ACP -> NADP + 8-methyl-3-hydroxy-decanoyl-ACP | cytosol | 1.1.1.0 | - | -
8-methyl-3-hydroxy-decanoyl-ACP hydro-lyase | 8-methyl-3-hydroxy-decanoyl-ACP -> H2O + 8-methyl-trans-dec-2-enoyl-ACP | cytosol | 4.2.1.0 | - | -
8-methyl-trans-dec-2-enoyl-ACP:NADP+ oxidoreductase (A-specific) | NADPH + H+ + 8-methyl-trans-dec-2-enoyl-ACP -> NADP + 8-methyl-decanoyl-ACP | cytosol | 1.3.1.0 | - | -
8-methyl-decanoyl-ACP:malonyl-[acyl-carrier-protein] C-acyltransferase (decarboxylating) | Malonyl-acyl-carrierprotein- + 8-methyl-decanoyl-ACP -> CO2 + ACP + 10-methyl-3-oxo-dodecanoyl-ACP | cytosol | 2.3.1.0 | - | -
10-methyl-3-oxo-dodecanoyl-ACP:NADP+ oxidoreductase | NADPH + H+ + 10-methyl-3-oxo-dodecanoyl-ACP -> NADP + 10-methyl-3-hydroxy-dodecanoyl-ACP | cytosol | 1.1.1.0 | - | -
10-methyl-3-hydroxy-dodecanoyl-ACP hydro-lyase | 10-methyl-3-hydroxy-dodecanoyl-ACP -> H2O + 10-methyl-trans-dodec-2-enoyl-ACP | cytosol | 4.2.1.0 | - | -
10-methyl-trans-dodec-2-enoyl-ACP:NADP+ oxidoreductase (A-specific) | NADPH + H+ + 10-methyl-trans-dodec-2-enoyl-ACP -> NADP + 10-methyl-dodecanoyl-ACP | cytosol | 1.3.1.0 | - | -
5-methyl-3-oxo-hexanoyl-ACP:NADP+ oxidoreductase | NADPH + H+ + 5-methyl-3-oxo-hexanoyl-ACP -> NADP + 5-methyl-3-hydroxy-hexanoyl-ACP | cytosol | 1.1.1.0 | - | -
5-methyl-3-hydroxy-hexanoyl-ACP hydro-lyase | 5-methyl-3-hydroxy-hexanoyl-ACP -> H2O + 5-methyl-trans-hex-2-enoyl-ACP | cytosol | 4.2.1.0 | - | -
5-methyl-trans-hex-2-enoyl-ACP:NADP+ oxidoreductase (A-specific) | NADPH + H+ + 5-methyl-trans-hex-2-enoyl-ACP -> NADP + 5-methyl-hexanoyl-ACP | cytosol | 1.3.1.0 | - | -
5-methyl-hexanoyl-ACP:malonyl-[acyl-carrier-protein] C-acyltransferase (decarboxylating) | Malonyl-acyl-carrierprotein- + 5-methyl-hexanoyl-ACP -> CO2 + ACP + 7-methyl-3-oxo-octanoyl-ACP | cytosol | 2.3.1.0 | - | -
7-methyl-3-oxo-octanoyl-ACP:NADP+ oxidoreductase | NADPH + H+ + 7-methyl-3-oxo-octanoyl-ACP -> NADP + 7-methyl-3-hydroxy-octanoyl-ACP | cytosol | 1.1.1.0 | - | -
7-methyl-3-hydroxy-octanoyl-ACP hydro-lyase | 7-methyl-3-hydroxy-octanoyl-ACP -> H2O + 7-methyl-trans-oct-2-enoyl-ACP | cytosol | 4.2.1.0 | - | -
7-methyl-trans-oct-2-enoyl-ACP:NADP+ oxidoreductase (A-specific) | NADPH + H+ + 7-methyl-trans-oct-2-enoyl-ACP -> NADP + 7-methyl-octanoyl-ACP | cytosol | 1.3.1.0 | - | -
7-methyl-octanoyl-ACP:malonyl-[acyl-carrier-protein] C-acyltransferase (decarboxylating) | Malonyl-acyl-carrierprotein- + 7-methyl-octanoyl-ACP -> CO2 + ACP + 9-methyl-3-oxo-decanoyl-ACP | cytosol | 2.3.1.0 | - | -
9-methyl-3-oxo-decanoyl-ACP:NADP+ oxidoreductase | NADPH + H+ + 9-methyl-3-oxo-decanoyl-ACP -> NADP + 9-methyl-3-hydroxy-decanoyl-ACP | cytosol | 1.1.1.0 | - | -
9-methyl-3-hydroxy-decanoyl-ACP hydro-lyase | 9-methyl-3-hydroxy-decanoyl-ACP -> H2O + 9-methyl-trans-dec-2-enoyl-ACP | cytosol | 4.2.1.0 | - | -
9-methyl-trans-dec-2-enoyl-ACP:NADP+ oxidoreductase (A-specific) | NADPH + H+ + 9-methyl-trans-dec-2-enoyl-ACP -> NADP + 9-methyl-decanoyl-ACP | cytosol | 1.3.1.0 | - | -
9-methyl-decanoyl-ACP:malonyl-[acyl-carrier-protein] C-acyltransferase (decarboxylating) | Malonyl-acyl-carrierprotein- + 9-methyl-decanoyl-ACP -> CO2 + ACP + 11-methyl-3-oxo-dodecanoyl-ACP | cytosol | 2.3.1.0 | - | -
11-methyl-3-oxo-dodecanoyl-ACP:NADP+ oxidoreductase | NADPH + H+ + 11-methyl-3-oxo-dodecanoyl-ACP -> NADP + 11-methyl-3-hydroxy-dodecanoyl-ACP | cytosol | 1.1.1.0 | - | -
11-methyl-3-hydroxy-dodecanoyl-ACP hydro-lyase | 11-methyl-3-hydroxy-dodecanoyl-ACP -> H2O + 11-methyl-trans-dodec-2-enoyl-ACP | cytosol | 4.2.1.0 | - | -
11-methyl-trans-dodec-2-enoyl-ACP:NADP+ oxidoreductase (A-specific) | NADPH + H+ + 11-methyl-trans-dodec-2-enoyl-ACP -> NADP + 11-methyl-dodecanoyl-ACP | cytosol | 1.3.1.0 | - | -
11-methyl-dodecanoyl-ACP:malonyl-[acyl-carrier-protein] C-acyltransferase (decarboxylating) | Malonyl-acyl-carrierprotein- + 11-methyl-dodecanoyl-ACP -> CO2 + ACP + 13-methyl-3-oxo-tetra-decanoyl-ACP | cytosol | 2.3.1.0 | - | -
13-methyl-3-oxo-tetra-decanoyl-ACP:NADP+ oxidoreductase | NADPH + H+ + 13-methyl-3-oxo-tetra-decanoyl-ACP -> NADP + 13-methyl-3-hydroxy-tetra-decanoyl-ACP | cytosol | 1.1.1.0 | - | -
13-methyl-3-hydroxy-tetra-decanoyl-ACP hydro-lyase | 13-methyl-3-hydroxy-tetra-decanoyl-ACP -> H2O + 13-methyl-trans-tetra-dec-2-enoyl-ACP | cytosol | 4.2.1.0 | - | -
13-methyl-trans-tetra-dec-2-enoyl-ACP:NADP+ oxidoreductase (A-specific) | NADPH + H+ + 13-methyl-trans-tetra-dec-2-enoyl-ACP -> NADP + 13-methyl-tetra-decanoyl-ACP | cytosol | 1.3.1.0 | - | -
13-methyl-tetra-decanoyl-ACP:malonyl-[acyl-carrier-protein] C-acyltransferase (decarboxylating) | Malonyl-acyl-carrierprotein- + 13-methyl-tetra-decanoyl-ACP -> CO2 + ACP + 15-methyl-3-oxo-hexa-decanoyl-ACP | cytosol | 2.3.1.0 | - | -
15-methyl-3-oxo-hexa-decanoyl-ACP:NADP+ oxidoreductase | NADPH + H+ + 15-methyl-3-oxo-hexa-decanoyl-ACP -> NADP + 15-methyl-3-hydroxy-hexa-decanoyl-ACP | cytosol | 1.1.1.0 | - | -
15-methyl-3-hydroxy-hexa-decanoyl-ACP hydro-lyase | 15-methyl-3-hydroxy-hexa-decanoyl-ACP -> H2O + 15-methyl-trans-hexa-dec-2-enoyl-ACP | cytosol | 4.2.1.0 | - | -
15-methyl-trans-hexa-dec-2-enoyl-ACP:NADP+ oxidoreductase (A-specific) | NADPH + H+ + 15-methyl-trans-hexa-dec-2-enoyl-ACP -> NADP + 15-methyl-hexa-decanoyl-ACP | cytosol | 1.3.1.0 | - | -
15-methyl-hexa-decanoyl-ACP:[acyl-carrier-protein] transferase | CoA + 2 H+ + 15-methyl-hexa-decanoyl-ACP -> fa11coa + ACP | cytosol | 2.3.1.0 | - | -
9-methyl-trans-dec-2-enoyl-ACP:NAD+ oxidoreductase (A-specific) | NADH + H+ + 9-methyl-trans-dec-2-enoyl-ACP -> NAD + 9-methyl-decanoyl-ACP | cytosol | 1.3.1.0 | - | -
12-methyl-tetra-decanoyl-ACP:malonyl-[acyl-carrier-protein] C-acyltransferase (decarboxylating) | Malonyl-acyl-carrierprotein- + 12-methyl-tetra-decanoyl-ACP -> CO2 + ACP + 14-methyl-3-oxo-hexa-decanoyl-ACP | cytosol | 2.3.1.0 | - | -
14-methyl-3-oxo-hexa-decanoyl-ACP:NADP+ oxidoreductase | NADPH + H+ + 14-methyl-3-oxo-hexa-decanoyl-ACP -> NADP + 14-methyl-3-hydroxy-hexa-decanoyl-ACP | cytosol | 1.1.1.0 | - | -
14-methyl-3-hydroxy-hexa-decanoyl-ACP hydro-lyase | 14-methyl-3-hydroxy-hexa-decanoyl-ACP -> H2O + 14-methyl-trans-hexa-dec-2-enoyl-ACP | cytosol | 4.2.1.0 | - | -
14-methyl-trans-hexa-dec-2-enoyl-ACP:NADP+ oxidoreductase (A-specific) | NADPH + H+ + 14-methyl-trans-hexa-dec-2-enoyl-ACP -> NADP + 14-methyl-hexa-decanoyl-ACP | cytosol | 1.3.1.0 | - | -
14-methyl-hexa-decanoyl-ACP:[acyl-carrier-protein] transferase | CoA + 2 H+ + 14-methyl-hexa-decanoyl-ACP -> fa12coa + ACP | cytosol | 2.3.1.0 | - | -
12-methyl-3-oxo-tetra-decanoyl-ACP:NADP+ oxidoreductase | NADPH + H+ + 12-methyl-3-oxo-tetra-decanoyl-ACP -> NADP + 12-methyl-3-hydroxy-tetra-decanoyl-ACP | cytosol | 1.1.1.0 | - | -
12-methyl-3-hydroxy-tetra-decanoyl-ACP hydro-lyase | 12-methyl-3-hydroxy-tetra-decanoyl-ACP -> H2O + 12-methyl-trans-tetra-dec-2-enoyl-ACP | cytosol | 4.2.1.0 | - | -
12-methyl-trans-tetra-dec-2-enoyl-ACP:NADP+ oxidoreductase (A-specific) | NADPH + H+ + 12-methyl-trans-tetra-dec-2-enoyl-ACP -> NADP + 12-methyl-tetra-decanoyl-ACP | cytosol | 1.3.1.0 | - | -
protoporphyrinogen oxidase (anaerobic) | 3 Succinate + Protoporphyrin -> 3 Fumarate + ProtoporphyrinogenIX | cytosol | 1.3.3.4 | - | -
fumarate reductase | Fumarate + 2-Demethylmenaquinol 8 -> Succinate + 2-Demethylmenaquinone 8 | cytosol | 1.3.99.1 | - | -